Purine metabolism in Rickettsia prowazekii str. Breinl
Subsystem of 1290428.3 (emmamglass/PATHGENN), a genome-scale metabolic model of Rickettsia prowazekii str. Breinl. It holds 32 reactions and 25 genes.
The model file names no subsystems; reactions are grouped by the subsystem or pathway that their identifiers have in BiGG, VMH, KEGG or MetaCyc, so a group may be only a fragment of its pathway.
Identifiers like arp:NIES39_E02730 are KEGG genes, often of other species, which seem to stand in for this genome's matching genes.

reaction | equation | compartment | EC | gene rule | PMID
Adenylate Cyclase, Nucleus | ATP => cAMP + PPi + H+ | cytosol | 4.6.1.1 | arp:NIES39_E02730 or aol:S58_15540 or lfs:HFV01_24045 or lep:Lepto7376_4199 | -
Guanylate Cyclase, Nucleus | GTP => cGMP + PPi + H+ | cytosol | 4.6.1.1, 4.6.1.2 | arp:NIES39_E02730 or aol:S58_15540 or lfs:HFV01_24045 or lep:Lepto7376_4199 | -
3.6.4.9-RXN | H2O + ATP => ADP + Phosphate + H+ | cytosol | 3.6.1.15, 3.6.1.3, 3.6.1.5 | tim:GMBLW1_08140 | -
2'-Deoxyguanosine 5'-diphosphate:oxidized-thioredoxin | GDP + trdrd <=> dGDP + H2O + trdox | cytosol | 1.17.4.1 | rpr:RP513 or rpr:RP512 | -
Dgmp Phosphotransferase | dGMP + ATP + H+ <=> ADP + dGDP | cytosol | 2.7.4.12, 2.7.4.8 | rpr:RP765 | -
Dgdp Phosphotransferase | ATP + dGDP <=> dGTP + ADP | cytosol | 2.7.4.6 | rpw:M9W_00260 | -
dGTP triphosphohydrolase | H2O + dGTP <=> Deoxyguanosine + Triphosphate + H+ | cytosol | 3.1.5.1 | rpr:RP064 | -
2'-Deoxyguanosine 5'-triphosphate diphosphohydrolase | H2O + dGTP => PPi + 2 H+ + dGMP | cytosol | 3.6.1.-, 3.6.1.19 | cst:CLOST_0588 | -
2'-Deoxyadenosine 5'-diphosphate:oxidized-thioredoxin | ADP + trdrd <=> dADP + H2O + trdox | cytosol | 1.17.4.1 | rpr:RP513 or rpr:RP512 | -
Atp:Damp Phosphotransferase | dAMP + ATP + H+ <=> ADP + dADP | cytosol | 2.7.4.11, 2.7.4.3 | rpr:RP638 | -
Dadp Phosphotransferase | ATP + dADP <=> dATP + ADP | cytosol | 2.7.4.6 | rpw:M9W_00260 | -
Adenylokinase | ATP + AMP + H+ <=> 2 ADP | cytosol | 2.7.4.3 | rpr:RP638 | -
Sulfate Adenylyltransferase | APS + PPi => Sulfate + ATP | cytosol | 2.7.7.4 | mpri:MP3633_1963 or pmob:HG718_01310 or brc:BCCGELA001_32535 or sno:Snov_3279 | -
Guanine Deaminase | H2O + H+ + Guanine => XAN + NH3 | cytosol | 3.5.4.3 | rru:Rru_A0650 | -
ATP:IDP phosphotransferase | IDP + ATP <=> ITP + ADP | cytosol | 2.7.4.6 | rpw:M9W_00260 | -
Inosine 5'-triphosphate pyrophosphohydrolase | H2O + ITP => IMP + PPi + 2 H+ | cytosol | 3.6.1.-, 3.6.1.19, 3.6.1.8 | cst:CLOST_0588 | -
ATP:ADP phosphatransferase | => | several | - | rpw:M9W_00260 | - Closed in the default model.
Gdp Phosphotransferase | ATP + GDP <=> ADP + GTP | cytosol | 2.7.4.6 | rpw:M9W_00260 | -
Atp:Didp Phosphotransferase | dIDP + ATP <=> dITP + ADP | cytosol | 2.7.4.6 | rpw:M9W_00260 | -
2'-Deoxyinosine-5'-triphosphate pyrophosphohydrolase | H2O + dITP => dIMP + PPi + 2 H+ | cytosol | 3.6.1.-, 3.6.1.19 | cst:CLOST_0588 | -
Phosphoribosylaminoimidazole-Succinocarboxamide Synthetase | 5'-Phosphoribosyl-4-carboxy-5-aminoimidazole + ATP + L-Aspartate => SAICAR + ADP + Phosphate + 2 H+ | cytosol | 6.3.2.6 | rpl:H375_4000 | -
XTP pyrophosphohydrolase | XTP + H2O => XMP + PPi + 2 H+ | cytosol | 3.6.1.-, 3.6.1.19, 3.6.1.66 | cst:CLOST_0588 | -
GTP diphosphohydrolase (diphosphate-forming) | H2O + GTP => PPi + 2 H+ + GMP | cytosol | 3.6.1.19, 3.6.1.8 | cst:CLOST_0588 | -
Guanylate Kinase | GMP + ATP + H+ <=> ADP + GDP | cytosol | 2.7.4.8 | rpr:RP765 | -
Gtp Diphosphokinase | ATP + GTP <=> Guanosine 5'-triphosphate,3'-diphosphate + AMP + 2 H+ | cytosol | 2.7.6.5 | kon:CONE_0723 | -
Guanosine-5'-Triphosphate,3'-Diphosphate Pyrophosphatase | H2O + Guanosine 5'-triphosphate,3'-diphosphate => Phosphate + H+ + Guanosine 3',5'-bis(diphosphate) | cytosol | 3.6.1.11, 3.6.1.40 | rpr:RP294 or tid:Thein_0147 | -
Guanosine-3',5'-bis(diphosphate) 3'-pyrophosphohydrolase | Guanosine 3',5'-bis(diphosphate) + H2O => PPi + GDP | cytosol | 3.1.7.2 | ras:RAS_09100 or rfe:RF_0438 | -
Adenylylsulfate Kinase | ATP + APS <=> ADP + 3-phosphoadenylylsulfate + H+ | cytosol | 2.7.1.25 | pmob:HG718_01310 or brc:BCCGELA001_32535 or sno:Snov_3279 | -
APS:ATP adenylyltransferase | ATP + APS => Sulfate + H+ + AppppA | cytosol | 2.7.7.53 | suli:C1J05_04215 | -
P1,P4-Bis(5'-Adenosyl)-Tetraphosphate Adenylohydrolase | AppppA + H2O <=> ATP + AMP + H+ | cytosol | 3.6.1.17, 3.6.1.61 | mhd:Marky_0630 | -
ADP:ATP adenylyltransferase | ATP + ADP => Phosphate + H+ + AppppA | cytosol | 2.7.7.53 | suli:C1J05_04215 | -
ATP:deoxyadenosine 5'-phosphotransferase | ATP + Deoxyadenosine <=> ADP + H+ + dAMP | cytosol | 2.7.1.76 | - | -